KBase model GCF_000626675.1: Alanine, aspartate and glutamate metabolism
Organism: Corynebacterium glyciniphilum AJ 3170
16 reactions and 24 genes.
The model file names no subsystems; reactions are grouped by the subsystem or pathway that their identifiers have in BiGG, VMH, KEGG or MetaCyc, so a group may be only a fragment of its pathway.

1. (S)-1-pyrroline-5-carboxylate:NAD+ oxidoreductase, EC 1.5.1.12
   2 H2O + NAD + 1-Pyrroline-5-carboxylate <-> NADH + L-Glutamate + H+  (cytosol)
   Genes: CGLY_RS12690 and CGLY_RS14890
   KEGG R00707

2. L-glutamine:D-fructose-6-phosphate isomerase (deaminating), EC 2.6.1.16
   L-Glutamine + D-fructose-6-phosphate <-> L-Glutamate + D-Glucosamine phosphate  (cytosol)
   Genes: CGLY_RS04030
   KEGG R00768

3. 4-Aminobutanoate:2-oxoglutarate aminotransferase, EC 2.6.1.19
   2-Oxoglutarate + GABA <-> L-Glutamate + 4-Oxobutanoate  (cytosol)
   Genes: CGLY_RS01560
   KEGG R01648

4. L-Glutamate:ammonia ligase (ADP-forming), EC 6.3.1.2
   ATP + NH3 + L-Glutamate -> ADP + Phosphate + L-Glutamine + H+  (cytosol)
   Genes: CGLY_RS10020 and CGLY_RS02650 and CGLY_RS10125
   KEGG R00253

5. L-Glutamine amidohydrolase, EC 3.5.1.2, 3.5.1.38, 6.3.5.4
   H2O + L-Glutamine -> NH3 + L-Glutamate  (cytosol)
   Genes: (CGLY_RS09500 and CGLY_RS00625) or CGLY_RS02420
   KEGG R00256

6. L-Glutamate:NADP+ oxidoreductase (deaminating), EC 1.4.1.3, 1.4.1.4
   H2O + NADP + L-Glutamate <-> NADPH + NH3 + 2-Oxoglutarate + H+  (cytosol)
   Genes: CGLY_RS07290
   KEGG R00248

7. L-Aspartate:2-oxoglutarate aminotransferase, EC 2.6.1.1
   2-Oxoglutarate + L-Aspartate <-> L-Glutamate + Oxaloacetate  (cytosol)
   Genes: CGLY_RS08995 and CGLY_RS05795 and CGLY_RS09005 and CGLY_RS13015
   KEGG R00355

8. L-glutamate 1-carboxy-lyase (4-aminobutanoate-forming), EC 4.1.1.15
   L-Glutamate + H+ -> CO2 + GABA  (cytosol)
   Genes: CGLY_RS00665
   KEGG R00261

9. L-Glutamate:NADP+ oxidoreductase (transaminating), EC 1.4.1.13
   NADP + 2 L-Glutamate <-> NADPH + 2-Oxoglutarate + L-Glutamine + H+  (cytosol)
   Genes: CGLY_RS15715 and CGLY_RS15710
   KEGG R00114

10. L-aspartate:L-glutamine amido-ligase (AMP-forming), EC 6.3.5.4
   H2O + ATP + L-Aspartate + L-Glutamine -> PPi + AMP + L-Glutamate + 2 H+ + L-Asparagine  (cytosol)
   KEGG R00578

11. L-Asparagine amidohydrolase, EC 3.5.1.1, 3.5.1.38
   H2O + L-Asparagine -> NH3 + L-Aspartate  (cytosol)
   Genes: CGLY_RS09730
   KEGG R00485

12. L-Citrulline:L-aspartate ligase (AMP-forming), EC 6.3.4.5
   ATP + L-Aspartate + Citrulline <-> PPi + AMP + 2 H+ + L-Argininosuccinate  (cytosol)
   Genes: CGLY_RS09310
   KEGG R01954

13. 2-(Nomega-L-arginino)succinate arginine-lyase (fumarate-forming), EC 4.3.2.1
   L-Argininosuccinate <-> L-Arginine + Fumarate  (cytosol)
   Genes: CGLY_RS09305
   KEGG R01086

14. L-Aspartate ammonia-lyase, EC 3.5.1.38, 4.3.1.1
   L-Aspartate <-> NH3 + Fumarate  (cytosol)
   Genes: CGLY_RS08745
   KEGG R00490

15. Succinate-semialdehyde:NAD+ oxidoreductase, EC 1.2.1.16, 1.2.1.24
   H2O + NAD + 4-Oxobutanoate -> NADH + Succinate + 2 H+  (cytosol)
   Genes: CGLY_RS11570 and CGLY_RS01505
   KEGG R00713

16. L-Alanine:NAD+ oxidoreductase (deaminating), EC 1.4.1.1
   NADH + NH3 + Pyruvate + H+ -> H2O + NAD + L-Alanine  (cytosol)
   KEGG R00396

Genes: CGLY_RS09305, CGLY_RS04030, CGLY_RS12690, CGLY_RS14890, CGLY_RS01560, CGLY_RS11570, CGLY_RS01505, CGLY_RS10020, CGLY_RS02650, CGLY_RS10125, CGLY_RS09500, CGLY_RS00625, CGLY_RS02420, CGLY_RS07290, CGLY_RS08995, CGLY_RS05795, CGLY_RS09005, CGLY_RS13015, CGLY_RS00665, CGLY_RS09310, CGLY_RS15715, CGLY_RS15710, CGLY_RS09730, CGLY_RS08745